Galactose metabolism in an organism or community that the file does not name
Subsystem of Blautia_7 (cgj-tang/MAMBO_MCMC_run), a genome-scale metabolic model of an organism or community that the file does not name. It holds 10 reactions and 14 genes.
The model file names no subsystems; reactions are grouped by the subsystem or pathway that their identifiers have in BiGG, VMH, KEGG or MetaCyc, so a group may be only a fragment of its pathway.

1. ATP:D-tagatose-6-phosphate 1-phosphotransferase, EC 2.7.1.11, 2.7.1.144, 2.7.1.56
   ATP + D-Tagatose 6-phosphate <=> ADP + D-Tagatose 1,6-biphosphate  (cytosol_0)
   Genes: ((kb|g.2145.peg.2698) or (kb|g.2145.peg.1290) or (kb|g.2145.peg.1158) or (kb|g.2145.peg.1780) or (kb|g.2145.peg.499) or (kb|g.2145.peg.1033)) or (unknown gene and (kb|g.2145.peg.713))

2. UDPglucose 4-epimerase, EC 5.1.3.2
   UDP-glucose <=> UDP-galactose  (cytosol_0)
   Genes: kb|g.2145.peg.2262

3. UDP-D-galactopyranose furanomutase, EC 5.4.99.9
   UDP-galactose <=> UDP-D-galacto-1,4-furanose  (cytosol_0)
   Genes: kb|g.2145.peg.1054

4. UTP:alpha-D-hexose-1-phosphate uridylyltransferase, EC 2.7.7.10
   UTP + D-Galactose 1-phosphate <=> PPi + UDP-galactose  (cytosol_0)
   Genes: kb|g.2145.peg.334

5. rxn03838, EC 3.2.1.22
   H2O + Manninotriose => Galactose + Melibiose  (cytosol_0)
   Genes: kb|g.2145.peg.2920

6. ATP:D-galactose 1-phosphotransferase, EC 2.7.1.6
   ATP + Galactose <=> ADP + D-Galactose 1-phosphate  (cytosol_0)
   Genes: (kb|g.2145.peg.887) or (kb|g.2145.peg.2553)

7. alpha-D-Glucoside glucohydrolase, EC 3.2.1.22
   H2O + Melibiose <=> D-Glucose + Galactose  (cytosol_0)
   Genes: kb|g.2145.peg.2920

8. a-galactosidase (stachyose), EC 3.2.1.22
   H2O + Stachyose => Galactose + Melitose  (cytosol_0)
   Genes: kb|g.2145.peg.2920

9. Raffinose galactohydrolase, EC 3.2.1.22
   H2O + Melitose => Sucrose + Galactose  (cytosol_0)
   Genes: kb|g.2145.peg.2920

10. alpha-D-Glucoside glucohydrolase, EC 3.2.1.10, 3.2.1.20, 3.2.1.48
   H2O + Sucrose => D-Glucose + D-Fructose  (cytosol_0)
   Genes: kb|g.2145.peg.842